One subsystem of GCA_000012845.1 (dienerlab/2026_strain_course), a genome-scale metabolic model of an organism or community that the file does not name: 42 reactions and 2 genes.

1. 2,5-dioxopentanoate:NADP+ 5-oxidoreductase, EC 1.2.1.3
   H2O + NADP + 2,5-Dioxopentanoate <=> 2 H+ + NADPH + 2-Oxoglutarate  (cytosol)
   Genes: CP000140_1_2118

2. Acetaldehyde:NAD+ oxidoreductase, EC 1.2.1.3
   H2O + NAD + Acetaldehyde => 2 H+ + NADH + Acetate  (cytosol)
   Genes: CP000140_1_2118

3. 3-aminopropanal:NAD+ oxidoreductase, EC 1.2.1.3
   2 H+ + NADH + beta-Alanine <=> H2O + NAD + 3-Aminopropanal  (cytosol)
   Genes: CP000140_1_2118

4. D-Glyceraldehyde:NAD+ oxidoreductase, EC 1.2.1.3
   H2O + NAD + D-Glyceraldehyde => 2 H+ + NADH + Glycerate  (cytosol)
   Genes: CP000140_1_2118

5. 4-Aminobutyraldehyde:NAD+ oxidoreductase, EC 1.2.1.3
   H2O + NADP + 4-Aminobutanal => 2 H+ + NADPH + GABA  (cytosol)
   Genes: CP000140_1_2118

6. Tryptamine:oxygen oxidoreductase(deaminating)(flavin-containing), EC 1.4.3.4
   H2O + O2 + Tryptamine => H2O2 + NH3 + Indoleacetaldehyde  (cytosol)
   Genes: CP000140_1_642

7. Indole-3-acetaldehyde:NAD+ oxidoreductase, EC 1.2.1.3
   H2O + NAD + Indoleacetaldehyde <=> 2 H+ + NADH + Indoleacetate  (cytosol)
   Genes: CP000140_1_2118

8. Tyramine:oxygen oxidoreductase(deaminating)(flavin-containing), EC 1.4.3.4
   H2O + O2 + Tyramine => H2O2 + NH3 + 4-Hydroxyphenylacetaldehyde  (cytosol)
   Genes: CP000140_1_642

9. 4-Hydroxyphenylacetaldehyde:NAD+ oxidoreductase, EC 1.2.1.29
   H2O + NAD + 4-Hydroxyphenylacetaldehyde <=> 2 H+ + NADH + 4-Hydroxyphenylacetate  (cytosol)
   Genes: CP000140_1_2118

10. Aminoacetone:oxygen oxidoreductase(deaminating)(flavin-containing), EC 1.4.3.4
   H2O + O2 + Aminoacetone => H2O2 + NH3 + 2-Oxopropanal  (cytosol)
   Genes: CP000140_1_642

11. 4-[(1R)-2-Amino-1-hydroxyethyl]-1,2-benzenediol:oxygen oxidoreductase(deaminating)(flavin-containing), EC 1.4.3.4
   H2O + O2 + Arterenol => H2O2 + NH3 + 3,4-Dihydroxymandelaldehyde  (cytosol)
   Genes: CP000140_1_642

12. 3,4-Dihydroxymandelaldehyde:NAD+ oxidoreductase, EC 1.2.1.3
   H2O + NAD + 3,4-Dihydroxymandelaldehyde <=> 2 H+ + NADH + Dihydroxymandelic acid  (cytosol)
   Genes: CP000140_1_2118

13. 4-aminobutanal:NAD+ 1-oxidoreductase, EC 1.2.1.3
   H2O + NAD + 4-Aminobutanal => 2 H+ + NADH + GABA  (cytosol)
   Genes: CP000140_1_2118

14. Phenethylamine:oxygen oxidoreductase (deaminating), EC 1.4.3.4
   H2O + O2 + Phenethylamine => H2O2 + NH3 + alpha-Tolualdehyde  (cytosol)
   Genes: CP000140_1_642

15. 5-Hydroxytryptamine:oxygen oxidoreductase(deaminating)(flavin-containing), EC 1.4.3.4
   H2O + O2 + Serotonin => H2O2 + NH3 + 5-Hydroxyindoleacetaldehyde  (cytosol)
   Genes: CP000140_1_642

16. 5-Hydroxyindoleacetaldehyde:NAD+ oxidoreductase, EC 1.2.1.3
   H2O + NAD + 5-Hydroxyindoleacetaldehyde <=> 2 H+ + NADH + 5-Hydroxyindoleacetate  (cytosol)
   Genes: CP000140_1_2118

17. 4-[(1R)-1-Hydroxy-2-(methylamino)ethyl]-1,2-benzenediol:oxygen oxidoreductase(deaminating)(flavin-containing), EC 1.4.3.4
   H2O + O2 + L-Adrenaline => H2O2 + 3,4-Dihydroxymandelaldehyde + Methanamine  (cytosol)
   Genes: CP000140_1_642

18. 2-Propyn-1-al:NAD+ oxidoreductase, EC 1.2.1.3
   H2O + NAD + 2-Propyn-1-al <=> 2 H+ + NADH + Propynoate  (cytosol)
   Genes: CP000140_1_2118

19. D-Glucuronolactone:NAD+ oxidoreductase, EC 1.2.1.3
   2 H2O + NAD + Glucurone => 3 H+ + NADH + D-Glucarate  (cytosol)
   Genes: CP000140_1_2118

20. 4-Trimethylammoniobutanal:NAD+ 1-oxidoreductase, EC 1.2.1.3
   H2O + NAD + 4-Trimethylammoniobutanal <=> 2 H+ + NADH + gamma-butyrobetaine  (cytosol)
   Genes: CP000140_1_2118

21. (S)-Methylmalonate semialdehyde:NAD+ oxidoreductase, EC 1.2.1.3
   H2O + NAD + 3-Oxo-2-methylpropanoate <=> 2 H+ + NADH + Methylmalonate  (cytosol)
   Genes: CP000140_1_2118

22. N-Acetylputrescine:oxygen oxidoreductase(deaminating)(flavin-containing), EC 1.4.3.4
   H2O + O2 + N-Acetylputrescine => H2O2 + NH3 + N4-Acetylaminobutanal  (cytosol)
   Genes: CP000140_1_642

23. N4-Acetylaminobutanal:NAD+ oxidoreductase, EC 1.2.1.3
   H2O + NAD + N4-Acetylaminobutanal <=> 2 H+ + NADH + 4-Acetamidobutanoate  (cytosol)
   Genes: CP000140_1_2118

24. Imidazole acetaldehyde:NAD+ oxidoreductase, EC 1.2.1.3
   H2O + NAD + Imidazole acetaldehyde <=> 2 H+ + NADH + 4-Imidazoleacetate  (cytosol)
   Genes: CP000140_1_2118

25. 4-(2-Aminoethyl)-1,2-benzenediol:oxygen oxidoreductase(deaminating)(flavin-containing), EC 1.4.3.4
   H2O + O2 + Dopamine => H2O2 + NH3 + Protocatechuatealdehyde  (cytosol)
   Genes: CP000140_1_642

26. 3,4-Dihydroxyphenylacetaldehyde:NAD+ oxidoreductase, EC 1.2.1.29
   H2O + NAD + Protocatechuatealdehyde <=> 2 H+ + NADH + Homoprotocatechuate  (cytosol)
   Genes: CP000140_1_2118

27. 3alpha,7alpha-Dihydroxy-5beta-cholestan-26-al:NAD+ oxidoreductase, EC 1.2.1.3
   H2O + NAD + 3alpha,7alpha-Dihydroxy-5beta-cholestan-26-al <=> 2 H+ + NADH + 3alpha,7alpha-Dihydroxy-5beta-cholestanate  (cytosol)
   Genes: CP000140_1_2118

28. N-Methylhistamine:oxygen oxidoreductase (deaminating) (copper-containing), EC 1.4.3.4
   H2O + O2 + 3-Methylhistamine => H2O2 + NH3 + Methylimidazoleacetaldehyde  (cytosol)
   Genes: CP000140_1_642

29. 3-Methoxytyramine:oxygen oxidoreductase (deaminating) (copper-containing), EC 1.4.3.4
   H2O + O2 + 3-Methoxytyramine => H2O2 + NH3 + 3-Methoxy-4-hydroxyphenylacetaldehyde  (cytosol)
   Genes: CP000140_1_642

30. L-Normetanephrine:oxygen oxidoreductase (deaminating) (copper-containing), EC 1.4.3.4
   H2O + O2 + L-Normetanephrine => H2O2 + NH3 + 3-Methoxy-4-hydroxyphenylglycolaldehyde  (cytosol)
   Genes: CP000140_1_642

31. 3-Methoxy-4-hydroxyphenylglycolaldehyde:NAD+ oxidoreductase, EC 1.2.1.3
   H2O + NAD + 3-Methoxy-4-hydroxyphenylglycolaldehyde <=> 2 H+ + NADH + Vanillylmandelic acid  (cytosol)
   Genes: CP000140_1_2118

32. L-Metanephrine:oxygen oxidoreductase (deaminating) (flavin-containing), EC 1.4.3.4
   H2O + O2 + L-Metanephrine => H2O2 + Methanamine + 3-Methoxy-4-hydroxyphenylglycolaldehyde  (cytosol)
   Genes: CP000140_1_642

33. 3-Hydroxykynurenamine:oxygen oxidoreductase(deaminating)(flavin-containing), EC 1.4.3.4
   O2 + 3-Hydroxykynurenamine => H2O2 + NH3 + Quinoline-4,8-diol  (cytosol)
   Genes: CP000140_1_642

34. 5-Hydroxykynurenamine:oxygen oxidoreductase(deaminating)(flavin-containing), EC 1.4.3.4
   O2 + 5-Hydroxykynurenamine => H2O2 + NH3 + Quinoline-4,6-diol  (cytosol)
   Genes: CP000140_1_642

35. Chloroacetaldehyde:NAD+ oxidoreductase, EC 1.2.1.3
   H2O + NAD + 2-Chloroethanal <=> 2 H+ + NADH + Chloroacetic acid  (cytosol)
   Genes: CP000140_1_2118

36. Aldehyde:NAD+ oxidoreductase, EC 1.2.1.3
   H2O + NAD + Perillaldehyde <=> 2 H+ + NADH + Perillic acid  (cytosol)
   Genes: CP000140_1_2118

37. 1-octanal dehydrogenase (NAD+), EC 1.2.1.3
   H2O + NAD + octanal <=> 2 H+ + NADH + octanoate  (cytosol)
   Genes: CP000140_1_2118

38. fatty aldehyde dehydrogenase, EC 1.2.1.3
   H2O + NAD + 1-Octanal <=> 2 H+ + NADH + octanoate  (cytosol)
   Genes: CP000140_1_2118

39. didemethylcitalopram:oxygen oxidoreductase(deaminating)(flavin-containing), EC 1.4.3.4
   H2O + O2 + Didemethylcitalopram => H2O2 + NH3 + Citalopram aldehyde  (cytosol)
   Genes: CP000140_1_642

40. Citalopram:oxygen oxidoreductase(deaminating)(flavin-containing), EC 1.4.3.4
   H2O + O2 + Citalopram => H2O2 + Citalopram aldehyde + (CH3)2NH  (cytosol)
   Genes: CP000140_1_642

41. Demethylcitalopram:oxygen oxidoreductase(deaminating)(flavin-containing), EC 1.4.3.4
   H2O + O2 + Demethylcitalopram => H2O2 + Methanamine + Citalopram aldehyde  (cytosol)
   Genes: CP000140_1_642

42. 3-Butyn-1-al:NAD+ oxidoreductase, EC 1.2.1.3
   H2O + NAD + 3-Butyn-1-al <=> 2 H+ + NADH + 3-Butynoate  (cytosol)
   Genes: CP000140_1_2118

Subsystem: aromatic biogenic amine degradation (bacteria)